One subsystem of Path2Models BMID000000141797, a genome-scale metabolic model of Streptococcus uberis (strain ATCC BAA-854 / 0140J): 10 reactions and 2 genes.
The model assigns no subsystems; reactions are grouped by the KEGG pathway of their KEGG reaction, so a group may be only a fragment of its pathway. Arrows are two-way because the pipeline did not curate directions.

1. 5-Amino-2-oxopentanoate:2-oxoglutarate aminotransferase, EC 2.6.1.9
   3-(imidazol-4-yl)-2-oxopropyl phosphate(2-) + L-glutamate ⇌ L-histidinol phosphate(1-) + 2-oxoglutarate  (intracellular)
   Genes: SUB0639 or MetaCyc_GJ7D_682_MONOMER
   KEGG R03243

2. L-Histidinol-phosphate phosphohydrolase, EC 3.1.3.15
   L-histidinol(1+) + phosphate ⇌ L-histidinol phosphate(1-) + H2O  (intracellular)
   KEGG R03013

3. 1-(5-phospho-D-ribosyl)-ATP:diphosphate phospho-alpha-D-ribosyl-transferase, EC 2.4.2.17
   ATP + 5-phosphoribosyl diphosphate ⇌ diphosphate(3-) + 1-(5-phospho-D-ribosyl)-ATP  (intracellular)
   KEGG R01071

4. Phosphoribosyl-ATP pyrophosphohydrolase, EC 3.6.1.31
   H(+) + diphosphate(3-) + 1-(5-phosphoribosyl)-5'-AMP ⇌ 1-(5-phospho-D-ribosyl)-ATP + H2O  (intracellular)
   KEGG R04035

5. 1-(5-phospho-D-ribosyl)-AMP 1,6-hydrolase, EC 3.5.4.19
   1-(5-phospho-D-ribosyl)-5-[(5-phospho-D-ribosylamino)methylideneamino]imidazole-4-carboxamide(4-) ⇌ 1-(5-phosphoribosyl)-5'-AMP + H2O  (intracellular)
   KEGG R04037

6. N-(5'-Phospho-D-ribosylformimino)-5-amino-1- (5''-phospho-D-ribosyl)-4-imidazolecarboxamide ketol-isomerase, EC 5.3.1.16
   1-(5-phospho-D-ribosyl)-5-[(5-phospho-D-ribosylamino)methylideneamino]imidazole-4-carboxamide(4-) ⇌ 5-[(5-phospho-1-deoxy-D-ribulos-1-ylimino)methylamino]-1-(5-phospho-D-ribosyl)imidazole-4-carboxamide  (intracellular)
   KEGG R04640

7. R04558, EC 2.4.2.-, 4.1.3.-
   H(+) + D-erythro-1-(imidazol-4-yl)glycerol 3-phosphate(2-) + 5-amino-1-(5-phospho-D-ribosyl)imidazole-4-carboxamide(2-) + L-glutamate ⇌ 5-[(5-phospho-1-deoxy-D-ribulos-1-ylimino)methylamino]-1-(5-phospho-D-ribosyl)imidazole-4-carboxamide + L-glutamine zwitterion  (intracellular)
   KEGG R04558

8. D-erythro-1-(Imidazol-4-yl)glycerol 3-phosphate hydro-lyase, EC 4.2.1.19
   3-(imidazol-4-yl)-2-oxopropyl phosphate(2-) + H2O ⇌ D-erythro-1-(imidazol-4-yl)glycerol 3-phosphate(2-)  (intracellular)
   KEGG R03457

9. L-Histidinol:NAD+ oxidoreductase, EC 1.1.1.23
   H(+) + NADH(2-) + L-histidinal ⇌ L-histidinol(1+) + NAD(+)  (intracellular)
   KEGG R03012

10. L-histidinal:NAD+ oxidoreductase, EC 1.1.1.23
   H2O + L-histidinal + NAD(+) ⇌ 2 H(+) + NADH(2-) + L-histidine zwitterion  (intracellular)
   KEGG R01163

Subsystem: Histidine metabolism